Thiamine metabolism in Riemerella anatipestifer RA-CH-1
Subsystem of Path2Models BMID000000142288, a genome-scale metabolic model of Riemerella anatipestifer RA-CH-1. It holds 10 reactions and 9 genes.
The model assigns no subsystems; reactions are grouped by the KEGG pathway of their KEGG reaction, so a group may be only a fragment of its pathway. Arrows are two-way because the pipeline did not curate directions.

1. ATP:thiamine-diphosphate phosphotransferase, EC 2.7.4.15, 2.7.6.2
   Thiamin triphosphate + ADP <=> ATP + Thiamine diphosphate  (intracellular)
   Genes: B739_0162
   KEGG R00616

2. ATP:thiamin-phosphate phosphotransferase, EC 2.7.4.16
   ATP + thiamine(1+) monophosphate(2-) <=> ADP + Thiamine diphosphate  (intracellular)
   Genes: B739_0564
   KEGG R00617

3. ATP:thiamine diphosphotransferase, EC 2.7.6.2
   H(+) + AMP + Thiamine diphosphate <=> ATP + Thiamine  (intracellular)
   Genes: B739_0162
   KEGG R00619

4. Thiamin diphosphate phosphohydrolase, EC 3.6.1.15
   H2O + Thiamine diphosphate <=> H(+) + thiamine(1+) monophosphate(2-) + phosphate  (intracellular)
   Genes: B739_0564
   KEGG R00615

5. 2-methyl-4-amino-5-hydroxymethylpyrimidine-diphosphate:4-methyl-5-(2-phosphoethyl)-thiazole 2-methyl-4-aminopyridine-5-methenyltransferase, EC 2.5.1.3
   H(+) + 2-Methyl-4-amino-5-hydroxymethylpyrimidine diphosphate + 4-methyl-5-(2-phosphonatooxyethyl)thiazole(2-) <=> diphosphate(3-) + thiamine(1+) monophosphate(2-)  (intracellular)
   Genes: B739_1530 or B739_1585 or B739_1587
   KEGG R03223

6. Thiamin-triphosphate phosphohydrolase, EC 3.6.1.28
   Thiamin triphosphate + H2O <=> H(+) + Thiamine diphosphate + phosphate  (intracellular)
   Genes: B739_0162
   KEGG R00618

7. L-cysteine:[ThiI] sulfurtransferase, EC 2.8.1.7
   L-cysteine zwitterion + [Enzyme]-cysteine <=> L-alanine zwitterion + [Enzyme]-S-sulfanylcysteine  (intracellular)
   Genes: B739_0498 or B739_1536
   KEGG R07460

8. ATP:4-amino-2-methyl-5-phosphomethylpyrimidine phosphotransferase, EC 2.7.4.7
   2-Methyl-4-amino-5-hydroxymethylpyrimidine diphosphate + ADP <=> ATP + 4-amino-2-methyl-5-phosphonatomethylpyrimidine(2-)  (intracellular)
   Genes: B739_1581
   KEGG R04509

9. ATP:4-amino-5-hydroxymethyl-2-methylpyrimidine 5-phosphotransferase, EC 2.7.1.49
   H(+) + ADP + 4-amino-2-methyl-5-phosphonatomethylpyrimidine(2-) <=> ATP + 4-amino-5-hydroxymethyl-2-methylpyrimidine  (intracellular)
   Genes: B739_1581
   KEGG R03471

10. R03472
   4-amino-5-hydroxymethyl-2-methylpyrimidine <=> 5-amino-1-(5-phosphonato-D-ribosyl)imidazol-3-ium  (intracellular)
   Genes: B739_1588
   KEGG R03472